Cardiolipin Biosynthesis CL(a-13:0/i-12:0/a-25:0/18:2(9Z,11Z)) (SMP0045346, PW046252)

Organism: Homo sapiens
Category: Disease

Reactions:
1. NADH + Dihydroxyacetone phosphate + Hydrogen Ion => NAD + Glycerol 3-phosphate; enzyme: Glycerol-3-phosphate dehydrogenase [NAD(+)], cytoplasmic (GPD1)
2. Anteisotridecanoyl-CoA + Glycerol 3-phosphate => Coenzyme A + LPA(a-13:0/0:0); enzyme: Glycerol-3-phosphate acyltransferase 1, mitochondrial (GPAM)
3. Isododecanoyl-CoA + LPA(a-13:0/0:0) => Coenzyme A + PA(a-13:0/i-12:0); enzyme: 1-acyl-sn-glycerol-3-phosphate acyltransferase epsilon (AGPAT5)
4. PA(a-13:0/i-12:0) + Cytidine triphosphate => CDP-DG(a-13:0/i-12:0) + Pyrophosphate; enzyme: Phosphatidate cytidylyltransferase 2 (CDS2); EC 2.7.7.41
5. CDP-DG(a-13:0/i-12:0) + Glycerol 3-phosphate => Cytidine monophosphate + PGP(a-13:0/i-12:0); enzyme: CDP-diacylglycerol--glycerol-3-phosphate 3-phosphatidyltransferase, mitochondrial (PGS1); EC 2.7.8.5
6. Water + PGP(a-13:0/i-12:0) => PG(a-13:0/i-12:0) + Phosphate; enzyme: Phosphatidylglycerophosphatase and protein-tyrosine phosphatase 1 (PTPMT1)
7. CDP-DG(a-25:0/18:2(9Z,11Z)) + PG(a-13:0/i-12:0) => Cytidine monophosphate + CL(a-13:0/i-12:0/a-25:0/18:2(9Z,11Z)); enzyme: Cardiolipin synthase (CRLS1)

Linked pathways:
Glycolysis via Dihydroxyacetone phosphate

Proteins:
Phosphatidate cytidylyltransferase 2 (CDS2, O95674); Cardiolipin synthase (CRLS1, Q9UJA2); CDP-diacylglycerol--glycerol-3-phosphate 3-phosphatidyltransferase, mitochondrial (PGS1, Q32NB8); Glycerol-3-phosphate acyltransferase 1, mitochondrial (GPAM, Q9HCL2); Glycerol-3-phosphate dehydrogenase [NAD(+)], cytoplasmic (GPD1, P21695); Phosphatidylglycerophosphatase and protein-tyrosine phosphatase 1 (PTPMT1, Q8WUK0); 1-acyl-sn-glycerol-3-phosphate acyltransferase epsilon (AGPAT5, Q9NUQ2)

Metabolites:
Anteisotridecanoyl-CoA; CDP-DG(a-13:0/i-12:0); CDP-DG(a-25:0/18:2(9Z,11Z)); CL(a-13:0/i-12:0/a-25:0/18:2(9Z,11Z)); Coenzyme A; Cytidine monophosphate; Cytidine triphosphate; Dihydroxyacetone phosphate; Glycerol 3-phosphate; Hydrogen Ion; Isododecanoyl-CoA; LPA(a-13:0/0:0); NAD; NADH; PA(a-13:0/i-12:0); PG(a-13:0/i-12:0); PGP(a-13:0/i-12:0); Phosphate; Pyrophosphate; Water

Description:
Cardiolipin (CL) is an important component of the inner mitochondrial membrane where it constitutes about 20% of the total lipid composition. It is essential for the optimal function of numerous enzymes that are involved in mitochondrial energy metabolism. (Wikipedia) Cardiolipin biosynthesis occurs mainly in the mitochondria, but there also exists an alternative synthesis route for CDP-diacylglycerol that takes place in the endoplasmic reticulum. This second route may supplement this pathway. All membrane-localized enzymes are coloured dark green in the image. First, dihydroxyacetone phosphate (or glycerone phosphate) from glycolysis is used by the cytosolic enzyme glycerol-3-phosphate dehydrogenase [NAD(+)] to synthesize sn-glycerol 3-phosphate. Second, the mitochondrial outer membrane enzyme glycerol-3-phosphate acyltransferase esterifies an acyl-group to the sn-1 position of sn-glycerol 3-phosphate to form 1-acyl-sn-glycerol 3-phosphate (lysophosphatidic acid or LPA). Third, the enzyme 1-acyl-sn-glycerol-3-phosphate acyltransferase converts LPA into phosphatidic acid (PA or 1,2-diacyl-sn-glycerol 3-phosphate) by esterifying an acyl-group to the sn-2 position of the glycerol backbone. PA is then transferred to the inner mitochondrial membrane to continue cardiolipin synthesis. Fourth, magnesium-dependent phosphatidate cytidylyltransferase catalyzes the conversion of PA into CDP-diacylglycerol. Fifth, CDP-diacylglycerol--glycerol-3-phosphate 3-phosphatidyltransferase synthesizes phosphatidylglycerophosphate (PGP). Sixth, phosphatidylglycerophosphatase and protein-tyrosine phosphatase dephosphorylates PGP to form phosphatidylglycerol (PG). Last, cardiolipin synthase catalyzes the synthesis of cardiolipin by transferring a phosphatidyl group from a second CDP-diacylglycerol to PG. It requires a divalent metal cation cofactor. Newly synthesized cardiolipins undergo remodeling, a process carried out by the enzyme tafazzin. A mutated tafazzin gene disrupts this post-synthetic remodeling and causes Barth syndrome (BTHS), an X-linked human disease (PMID: 16973164). BTHS patients seem to lack acyl specificity and consequently, many potential cardiolipin species can exist (PMID: 16226238).

References:
PMID 16678169, PMID 21173190, PMID 22409430, PMID 18238778, PMID 16460752, PMID 24549054, PMID 7772607, PMID 14702039, PMID 17974005